Alternate Carbon Metabolism in an organism or community that the file does not name
Subsystem of 139 (SBRG/bigg_models), a genome-scale metabolic model of an organism or community that the file does not name. It holds 191 reactions and 172 genes.

1. 3-hydroxycinnamate hydroxylase, EC 1.14.13.127
   O2 + Nicotinamide adenine dinucleotide - reduced + H+ + 3-hydroxycinnamic acid => 2,3-dihydroxicinnamic acid + H2O + Nicotinamide adenine dinucleotide  (cytosol)
   Genes: ECO111_0383

2. 2,3-dihydroxycinnamate 1,2-dioxygenase, EC 1.13.11.16
   O2 + 2,3-dihydroxicinnamic acid => H+ + 2-hydroxy-6-ketononatrienedioate  (cytosol)
   Genes: ECO111_0384

3. 2-hydroxy-6-ketononotrienedioate hydrolase, EC 3.7.1.14
   2-hydroxy-6-ketononatrienedioate + H2O => H+ + 2-Oxopent-4-enoate + Fumarate  (cytosol)
   Genes: ECO111_0385

4. 2-oxopent-4-enoate hydratase, EC 4.2.1.80
   H2O + 2-Oxopent-4-enoate => 4-Hydroxy-2-oxopentanoate  (cytosol)
   Genes: ECO111_0386

5. 4-hydroxy-2-oxopentanoate aldolase, EC 4.1.2, 4.1.2.n4, 4.1.3.39
   4-Hydroxy-2-oxopentanoate => Pyruvate + Acetaldehyde  (cytosol)
   Genes: ECO111_0388

6. Aldehyde dehydrogenase (acetaldehyde, NAD), EC 1.2.1.3, 1.2.1.5
   Nicotinamide adenine dinucleotide + H2O + Acetaldehyde => 2 H+ + Nicotinamide adenine dinucleotide - reduced + Acetate  (cytosol)
   Genes: ECO111_1683

7. Aldehyde dehydrogenase (acetaldehyde, NADP), EC 1.2.1.-, 1.2.1.4, 1.2.1.5
   Nicotinamide adenine dinucleotide phosphate + Acetaldehyde + H2O => 2 H+ + Acetate + Nicotinamide adenine dinucleotide phosphate - reduced  (cytosol)
   Genes: ECO111_4408

8. 2-dehydro-3-deoxy-6-phosphogalactonate aldolase, EC 4.1.2.21, 4.1.2.55
   2-Dehydro-3-deoxy-D-galactonate 6-phosphate <=> Glyceraldehyde 3-phosphate + Pyruvate  (cytosol)
   Genes: ECO111_4520

9. Tagatose-bisphosphate aldolase, EC 4.1.2.40
   D-Tagatose 1,6-biphosphate <=> Glyceraldehyde 3-phosphate + Dihydroxyacetone phosphate  (cytosol)
   Genes: (ECO111_3954 and ECO111_3961) or (ECO111_2811 and ECO111_2812)

10. L-fuculose 1-phosphate aldolase, EC 4.1.2.17
   L-Fuculose 1-phosphate <=> Dihydroxyacetone phosphate + L-Lactaldehyde  (cytosol)
   Genes: ECO111_3458 or ECO111_3525

11. Glycerol-3-phosphate dehydrogenase (NADP), EC 1.1.1.94
   Nicotinamide adenine dinucleotide phosphate + Glycerol 3-phosphate <=> Dihydroxyacetone phosphate + H+ + Nicotinamide adenine dinucleotide phosphate - reduced  (cytosol)
   Genes: ECO111_4433

12. Rhamnulose-1-phosphate aldolase, EC 4.1.2.19
   L-Rhamnulose 1-phosphate <=> L-Lactaldehyde + Dihydroxyacetone phosphate  (cytosol)
   Genes: ECO111_4726

13. Lactaldehyde dehydrogenase, EC 1.2.1.22
   Nicotinamide adenine dinucleotide + L-Lactaldehyde + H2O => L-Lactate + 2 H+ + Nicotinamide adenine dinucleotide - reduced  (cytosol)
   Genes: aldA

14. Lacaldehyde reductase (S-propane-1,2-diol forming), EC 1.1.1.77
   L-Lactaldehyde + Nicotinamide adenine dinucleotide - reduced + H+ <=> Nicotinamide adenine dinucleotide + (S)-Propane-1,2-diol  (cytosol)
   Genes: ECO111_3524

15. Methylisocitrate lyase, EC 4.1.3.30
   methylisocitrate <=> Pyruvate + Succinate  (cytosol)
   Genes: ECO111_0369

16. Propanoyl-CoA: succinate CoA-transferase, EC 2.8.3.1
   Propanoyl-CoA + Succinate => Propionate (n-C3:0) + Succinyl-CoA  (cytosol)
   Genes: ECO111_3656

17. Acetate-CoA ligase (ADP-forming), EC 6.2.1.13
   ATP + Propionate (n-C3:0) + Coenzyme A => ADP + Propanoyl-CoA + Phosphate  (cytosol)
   Genes: ECO111_4945

18. 2-methylcitrate synthase, EC 2.3.3.5
   Propanoyl-CoA + H2O + Oxaloacetate => H+ + 2-Methylcitrate + Coenzyme A  (cytosol)
   Genes: ECO111_0370

19. 2-methylcitrate dehydratase, EC 4.2.1.79
   2-Methylcitrate => cis-2-Methylaconitate + H2O  (cytosol)
   Genes: ECO111_0371

20. 2-methylisocitrate dehydratase, EC 4.2.1.99
   cis-2-Methylaconitate + H2O <=> methylisocitrate  (cytosol)
   Genes: ECO111_0119

21. Phosphate acetyltransferase, EC 2.3.1.222, 2.3.1.8
   Propanoyl-CoA + Phosphate => Propanoyl phosphate + Coenzyme A  (cytosol)
   Genes: ECO111_3045

22. Propionate kinase, EC 2.7.2.15
   ADP + Propanoyl phosphate <=> Propionate (n-C3:0) + ATP  (cytosol)
   Genes: ECO111_3939

23. Methylmalonyl-CoA mutase
   Succinyl-CoA => (S)-Methylmalonyl-CoA  (cytosol)
   Genes: ECO111_3653

24. Methylmalonyl-CoA decarboxylase, EC 4.1.1.41, 4.1.1.9
   H+ + (S)-Methylmalonyl-CoA => Propanoyl-CoA + CO2  (cytosol)
   Genes: ECO111_3655

25. Methylmalonyl-CoA mutase, EC 5.4.99.2
   Succinyl-CoA => R Methylmalonyl CoA  (cytosol)
   Genes: ECO111_3653

26. 3-(3-hydroxy-phenyl)propionate hydroxylase, EC 1.14.13.127
   3-(3-hydroxy-phenyl)propionate + O2 + H+ + Nicotinamide adenine dinucleotide - reduced => 3-(2,3-Dihydroxyphenyl)propanoate + H2O + Nicotinamide adenine dinucleotide  (cytosol)
   Genes: ECO111_0383

27. 2,3-dihydroxypheylpropionate 1,2-dioxygenase, EC 1.13.11.16
   O2 + 3-(2,3-Dihydroxyphenyl)propanoate => H+ + 2-Hydroxy-6-oxonona-2,4-diene-1,9-dioate  (cytosol)
   Genes: ECO111_0384

28. 2-hydroxy-6-ketonona-2,4-dienedioic acid hydrolase, EC 3.7.1.14
   2-Hydroxy-6-oxonona-2,4-diene-1,9-dioate + H2O => Succinate + H+ + 2-Oxopent-4-enoate  (cytosol)
   Genes: ECO111_0385

29. Arabinose-5-phosphate isomerase, EC 5.3.1.13
   D-Ribulose 5-phosphate <=> D-Arabinose 5-phosphate  (cytosol)
   Genes: ECO111_4022 or ECO111_3426

30. Alpha-amylase
   1,4-alpha-D-glucan => Maltohexaose  (cytosol)
   Genes: ECO111_2509

31. Amylomaltase (maltohexaose), EC 2.4.1.25
   Maltose + Maltohexaose => D-Glucose + Maltoheptaose  (cytosol)
   Genes: ECO111_4225

32. D-glucose O-acetyltransferase, EC 2.3.1.79
   D-Glucose + Acetyl-CoA <=> Coenzyme A + 6-Acetyl-D-glucose  (cytosol)
   Genes: ECO111_0491

33. Xylose isomerase, EC 5.3.1.5
   D-Glucose <=> D-Fructose  (cytosol)
   Genes: ECO111_4385

34. Hexokinase (D-fructose:ATP), EC 2.7.1.1, 2.7.1.4
   ATP + D-Fructose => ADP + H+ + D-Fructose 6-phosphate  (cytosol)
   Genes: ECO111_0424

35. D-fructose 6-phosphate phosphatase
   D-Fructose 6-phosphate + H2O => Phosphate + D-Fructose  (cytosol)
   Genes: ECO111_0890

36. Mannitol-1-phosphate 5-dehydrogenase, EC 1.1.1.17
   Nicotinamide adenine dinucleotide + D-Mannitol 1-phosphate <=> H+ + D-Fructose 6-phosphate + Nicotinamide adenine dinucleotide - reduced  (cytosol)
   Genes: ECO111_4421

37. Mannose-6-phosphate isomerase, EC 5.3.1.8
   D-Mannose 6-phosphate <=> D-Fructose 6-phosphate  (cytosol)
   Genes: ECO111_2082

38. Sorbitol-6-phosphate dehydrogenase, EC 1.1.1.140
   Nicotinamide adenine dinucleotide + D-Sorbitol 6-phosphate <=> H+ + Nicotinamide adenine dinucleotide - reduced + D-Fructose 6-phosphate  (cytosol)
   Genes: ECO111_3423

39. Maltodextrin phosphorylase (maltoheptaose), EC 2.4.1.1
   Maltoheptaose + Phosphate <=> Maltohexaose + D-Glucose 1-phosphate  (cytosol)
   Genes: ECO111_4226

40. Maltodextrin phosphorylase (maltopentaose), EC 2.4.1.1
   Maltopentaose + Phosphate <=> Maltotetraose + D-Glucose 1-phosphate  (cytosol)
   Genes: ECO111_4226

41. Maltodextrin phosphorylase (maltohexaose), EC 2.4.1.1
   Maltohexaose + Phosphate <=> D-Glucose 1-phosphate + Maltopentaose  (cytosol)
   Genes: ECO111_4226

42. Phosphoglucomutase, EC 5.4.2.2, 5.4.2.5, 5.4.2.8
   D-Glucose 1-phosphate <=> D-Glucose 6-phosphate  (cytosol)
   Genes: ECO111_3413 or ECO111_0708

43. Fructoselysine phosphate deglycase
   fructoselysine Phosphate + H2O <=> D-Glucose 6-phosphate + L-Lysine  (cytosol)
   Genes: ECO111_4181

44. Alpha,alpha-trehalose-phosphate synthase (UDP-forming), EC 2.4.1.15
   D-Glucose 6-phosphate + UDPglucose => H+ + alpha,alpha'-Trehalose 6-phosphate + UDP  (cytosol)
   Genes: ECO111_2480

45. Trehalose-6-phosphate hydrolase, EC 3.2.1.122, 3.2.1.93
   H2O + alpha,alpha'-Trehalose 6-phosphate => D-Glucose 6-phosphate + D-Glucose  (cytosol)
   Genes: ECO111_5124

46. Trehalose-phosphatase, EC 3.1.3.12
   H2O + alpha,alpha'-Trehalose 6-phosphate => Phosphate + Trehalose  (cytosol)
   Genes: ECO111_2481

47. Alpha,alpha-trehalase, EC 3.2.1.28
   H2O + Trehalose => 2 D-Glucose  (cytosol)
   Genes: ECO111_4333

48. UDPglucose--hexose-1-phosphate uridylyltransferase, EC 2.7.7.12
   UDPglucose + alpha-D-Galactose 1-phosphate <=> UDPgalactose + D-Glucose 1-phosphate  (cytosol)
   Genes: ECO111_0768

49. UDPglucose 4-epimerase, EC 5.1.3.2
   UDPglucose <=> UDPgalactose  (cytosol)
   Genes: ECO111_0769

50. Amylomaltase (maltopentaose), EC 2.4.1.25
   Maltose + Maltopentaose => Maltohexaose + D-Glucose  (cytosol)
   Genes: ECO111_4225

51. Amylomaltase (maltotetraose), EC 2.4.1.25
   Maltose + Maltotetraose => D-Glucose + Maltopentaose  (cytosol)
   Genes: ECO111_4225

52. Alpha-amylase (periplasm)
   1,4-alpha-D-glucan => Maltohexaose  (periplasm)
   Genes: ECO111_4391

53. Arbutin 6-phosphate glucohydrolase, EC 3.2.1.86
   Arbutin 6-phosphate + H2O => D-Glucose 6-phosphate + Hydroquinone  (cytosol)
   Genes: ECO111_3639

54. N-acetylmuramate 6-phosphate hydrolase, EC 4.2.1.126
   H2O + N-acetylmuramate 6-phosphate => N-Acetyl-D-glucosamine 6-phosphate + D-Lactate  (cytosol)
   Genes: ECO111_3157

55. N-acetylglucosamine-6-phosphate deacetylase, EC 3.5.1.25
   H2O + N-Acetyl-D-glucosamine 6-phosphate => Acetate + D-Glucosamine 6-phosphate  (cytosol)
   Genes: ECO111_0696

56. Glucosamine-6-phosphate deaminase, EC 3.5.99.6
   H2O + D-Glucosamine 6-phosphate => Ammonium + D-Fructose 6-phosphate  (cytosol)
   Genes: ECO111_0697

57. N-acetylmannosamine 6-phosphate epimerase, EC 5.1.3.9
   N-Acetyl-D-mannosamine 6-phosphate <=> N-Acetyl-D-glucosamine 6-phosphate  (cytosol)
   Genes: ECO111_4043

58. N-Acetylneuraminate lyase, EC 4.1.3.3
   N-Acetylneuraminate => Pyruvate + N-Acetyl-D-mannosamine  (cytosol)
   Genes: ECO111_4045

59. N-acetyl-D-mannosamine kinase, EC 2.7.1.60
   ATP + N-Acetyl-D-mannosamine => N-Acetyl-D-mannosamine 6-phosphate + ADP + H+  (cytosol)
   Genes: ECO111_4042

60. Adenosine hydrolase, EC 3.2.2.1, 3.2.2.7, 3.2.2.8
   H2O + Adenosine => Adenine + D-Ribose  (cytosol)
   Genes: ECO111_0030

61. Ribokinase, EC 2.7.1.15
   ATP + D-Ribose => ADP + alpha-D-Ribose 5-phosphate + H+  (cytosol)
   Genes: ECO111_4586

62. Phosphopentomutase, EC 5.4.2, 5.4.2.2, 5.4.2.7
   alpha-D-Ribose 1-phosphate <=> alpha-D-Ribose 5-phosphate  (cytosol)
   Genes: ECO111_4189 or ECO111_5243

63. Ribose 5-phosphate phosphatase
   H2O + alpha-D-Ribose 5-phosphate => Phosphate + D-Ribose  (cytosol)
   Genes: ECO111_0890

64. Alcohol dehydrogenase (glycerol), EC 1.1.1.21, 1.1.1.72
   D-Glyceraldehyde + H+ + Nicotinamide adenine dinucleotide - reduced <=> Glycerol + Nicotinamide adenine dinucleotide  (cytosol)
   Genes: ECO111_0392

65. Glycerol dehydrogenase, EC 1.1.1.6
   Glycerol + Nicotinamide adenine dinucleotide => H+ + Nicotinamide adenine dinucleotide - reduced + Dihydroxyacetone  (cytosol)
   Genes: ECO111_4771

66. Dihydroxyacetone phosphotransferase, EC 2.7.1.121
   Phosphoenolpyruvate + Dihydroxyacetone => Dihydroxyacetone phosphate + Pyruvate  (cytosol)
   Genes: ECO111_1529 and ECO111_1528 and ECO111_1527 and ECO111_3145 and ECO111_3146

67. Glycerol kinase, EC 2.7.1.30
   Glycerol + ATP => ADP + H+ + Glycerol 3-phosphate  (cytosol)
   Genes: ECO111_4749

68. Glycerol-3-phosphatase, EC 3.1.3.2, 3.1.3.21
   H2O + Glycerol 3-phosphate => Glycerol + Phosphate  (cytosol)
   Genes: ECO111_0890

69. Aldehyde dehydrogenase (phenylacetaldehyde, NAD), EC 1.2.1.39, 1.2.1.5
   Nicotinamide adenine dinucleotide + H2O + Phenylacetaldehyde <=> Phenylacetic acid + 2 H+ + Nicotinamide adenine dinucleotide - reduced  (cytosol)
   Genes: feaB

70. Phenylacetate-CoA ligase, EC 6.2.1.30
   Phenylacetic acid + ATP + Coenzyme A => Diphosphate + Phenylacetyl-CoA + AMP  (cytosol)
   Genes: ECO111_1792

71. Ring 1,2-phenylacetyl-CoA epoxidase (NADPH)
   Phenylacetyl-CoA + H+ + Nicotinamide adenine dinucleotide phosphate - reduced + O2 => Nicotinamide adenine dinucleotide phosphate + H2O + Ring 1,2-epoxyphenylacetyl-CoA  (cytosol)
   Genes: ECO111_1782 and ECO111_1783 and ECO111_1784 and ECO111_1785 and ECO111_1786

72. Ring 1,2-epoxyphenylacetyl-CoA isomerase (oxepin-CoA forming)
   Ring 1,2-epoxyphenylacetyl-CoA <=> 2-oxepin-2(3H)-ylideneacetyl-CoA  (cytosol)
   Genes: ECO111_1788

73. Oxepin-CoA hydrolase/ 3-oxo-5,6-dehydrosuberyl-CoA semialdehyde dehydrogenase (NADP+)
   Nicotinamide adenine dinucleotide phosphate + 2-oxepin-2(3H)-ylideneacetyl-CoA + 2 H2O => 3-oxo-5,6-dehydrosuberyl-CoA + 2 H+ + Nicotinamide adenine dinucleotide phosphate - reduced  (cytosol)
   Genes: ECO111_1781

74. 3-oxo-5,6-dehydrosuberyl-CoA thiolase, EC 2.3.1.223
   3-oxo-5,6-dehydrosuberyl-CoA + Coenzyme A => 2,3-dehydroadipyl-CoA + Acetyl-CoA  (cytosol)
   Genes: ECO111_1788 and ECO111_1791

75. 2,3-dehydroadipyl-CoA hydratase, EC 4.2.1.17
   H2O + 2,3-dehydroadipyl-CoA <=> (3S)-3-Hydroxyadipyl-CoA  (cytosol)
   Genes: ECO111_1787

76. 3-hydroxyadipyl-CoA dehydrogenase (NAD+), EC 1.1.1.157, 1.1.1.35
   Nicotinamide adenine dinucleotide + (3S)-3-Hydroxyadipyl-CoA <=> H+ + Nicotinamide adenine dinucleotide - reduced + 3-Oxoadipyl-CoA  (cytosol)
   Genes: ECO111_1789

77. 3-oxoadipyl-CoA thiolase, EC 2.3.1.16, 2.3.1.174
   Coenzyme A + 3-Oxoadipyl-CoA => Acetyl-CoA + Succinyl-CoA  (cytosol)
   Genes: ECO111_1791

78. Maltose O-acetyltransferase, EC 2.3.1.79
   Maltose + Acetyl-CoA <=> Acetyl-maltose + Coenzyme A  (cytosol)
   Genes: ECO111_0491

79. Aldehyde dehydrogenase (propanal, NADP)
   Nicotinamide adenine dinucleotide phosphate + Propanal + H2O => 2 H+ + Propionate (n-C3:0) + Nicotinamide adenine dinucleotide phosphate - reduced  (cytosol)
   Genes: ECO111_4408

80. Aldehyde dehydrogenase (butanal, NAD)
   Butanal + Nicotinamide adenine dinucleotide + H2O => 2 H+ + Butyrate (n-C4:0) + Nicotinamide adenine dinucleotide - reduced  (cytosol)

81. Allantoate amidohydrolase, EC 3.5.3.9
   2 H+ + Allantoate + 2 H2O => 2 Ammonium + (-)-Ureidoglycolate + CO2  (cytosol)
   Genes: ECO111_0548

82. Ureidoglycolate dehydrogenase, EC 1.1.1.154, 1.1.1.350
   Nicotinamide adenine dinucleotide + (-)-Ureidoglycolate => H+ + Oxalureate + Nicotinamide adenine dinucleotide - reduced  (cytosol)
   Genes: ECO111_0549

83. Altronate hydrolase, EC 4.2.1.7
   D-Altronate => H2O + 2-Dehydro-3-deoxy-D-gluconate  (cytosol)
   Genes: ECO111_3913

84. 2-dehydro-3-deoxygluconokinase, EC 2.7.1.178, 2.7.1.45
   ATP + 2-Dehydro-3-deoxy-D-gluconate => ADP + H+ + 2-Dehydro-3-deoxy-D-gluconate 6-phosphate  (cytosol)
   Genes: ECO111_4340

85. Amylomaltase (maltotriose), EC 2.4.1.25
   Maltose + Maltotriose => D-Glucose + Maltotetraose  (cytosol)
   Genes: ECO111_4225

86. L-arabinose isomerase, EC 5.3.1.4, 5.3.1.5
   L-Arabinose <=> L-Ribulose  (cytosol)
   Genes: ECO111_0064

87. L-ribulokinase (L-ribulose), EC 2.7.1.16
   ATP + L-Ribulose => ADP + H+ + L-Ribulose 5-phosphate  (cytosol)
   Genes: ECO111_0065

88. L-ribulose-phosphate 4-epimerase, EC 5.1.3.4
   L-Ribulose 5-phosphate <=> D-Xylulose 5-phosphate  (cytosol)
   Genes: ECO111_5016 or ECO111_4403 or ECO111_0063

89. L-ascorbate 6-phosphate lactonase, EC 3.1.1, 3.1.1.-
   L-ascorbate-6-phosphate + H2O => H+ + 3-keto-L-gulonate-6-phosphate  (cytosol)
   Genes: ECO111_5022

90. 3-keto-L-gulonate 6-phosphate decarboxylase, EC 4.1.1.85
   H+ + 3-keto-L-gulonate-6-phosphate => CO2 + L-Xylulose 5-phosphate  (cytosol)
   Genes: ECO111_5018 or ECO111_4401

91. L-xylulose 5-phosphate 3-epimerase, EC 5.-.-.-, 5.1.3.22
   L-Xylulose 5-phosphate => L-Ribulose 5-phosphate  (cytosol)
   Genes: ECO111_5017

92. Cinnamate dioxygenase, EC 1.14.12.19
   O2 + H+ + trans-Cinnamate + Nicotinamide adenine dinucleotide - reduced => cis-3-(3-carboxyethenyl)-3,5-cyclohexadiene-1,2-diol + Nicotinamide adenine dinucleotide  (cytosol)
   Genes: ECO111_3262 and ECO111_3263 and ECO111_3264 and ECO111_3266

93. 2,3-dihydroxycinnamate dehydrogenase, EC 1.3.1.87
   cis-3-(3-carboxyethenyl)-3,5-cyclohexadiene-1,2-diol + Nicotinamide adenine dinucleotide => 2,3-dihydroxicinnamic acid + H+ + Nicotinamide adenine dinucleotide - reduced  (cytosol)
   Genes: ECO111_3265

94. Cytidine hydrolase, EC 3.2.2.3, 3.2.2.8
   Cytidine + H2O => Cytosine + D-Ribose  (cytosol)
   Genes: ECO111_2880 or ECO111_0681 or ECO111_0030

95. 2,3-diaminopropionate amonnia lyase, EC 4.3.1.15
   2,3-diaminopropionate + H2O => 2 Ammonium + Pyruvate  (cytosol)
   Genes: ECO111_3609

96. Diacetylchitobiose-6-phosphate hydrolase
   diacetylchitobiose-6-phosphate + H2O => N-Acetyl-D-glucosamine + N-Acetyl-D-glucosamine 6-phosphate  (cytosol)
   Genes: ECO111_2245

97. Dihydropteridine reductase, EC 1.5.1.34
   3 H+ + Nicotinamide adenine dinucleotide phosphate - reduced + 6,7-Dihydropteridine => Nicotinamide adenine dinucleotide phosphate + 5,6,7,8-tetrahydropteridine  (cytosol)
   Genes: ECO111_0605 Closed in the default model.

98. Dihydropteridine reductase (NADH), EC 1.5.1.34
   3 H+ + Nicotinamide adenine dinucleotide - reduced + 6,7-Dihydropteridine => Nicotinamide adenine dinucleotide + 5,6,7,8-tetrahydropteridine  (cytosol)
   Genes: ECO111_0605 Closed in the default model.

99. 2,5-diketo-D-gluconate reductase
   H+ + 2,5-diketo-D-gluconate + Nicotinamide adenine dinucleotide phosphate - reduced => Nicotinamide adenine dinucleotide phosphate + 2-Dehydro-L-gulonate  (cytosol)
   Genes: ECO111_0204 or ECO111_3839

100. 2-Dehydro-L-gulonate reductase to gluconate (NADH)
   H+ + Nicotinamide adenine dinucleotide - reduced + 2-Dehydro-L-gulonate => Nicotinamide adenine dinucleotide + D-Gluconate  (cytosol)
   Genes: ECO111_4373

101. Gluconokinase, EC 2.7.1.12
   ATP + D-Gluconate => ADP + H+ + 6-Phospho-D-gluconate  (cytosol)
   Genes: ECO111_4247

102. 2-Dehydro-L-gulonate reductase to gluconate (NADPH)
   H+ + 2-Dehydro-L-gulonate + Nicotinamide adenine dinucleotide phosphate - reduced => Nicotinamide adenine dinucleotide phosphate + D-Gluconate  (cytosol)
   Genes: ECO111_4373

103. 2-dehydro-L-gulonate reductase (NADH)
   H+ + Nicotinamide adenine dinucleotide - reduced + 2-Dehydro-L-gulonate => L-Idonate + Nicotinamide adenine dinucleotide  (cytosol)
   Genes: ECO111_4373

104. 2-dehydro-L-gulonate reductase (NADPH)
   H+ + Nicotinamide adenine dinucleotide phosphate - reduced + 2-Dehydro-L-gulonate => Nicotinamide adenine dinucleotide phosphate + L-Idonate  (cytosol)
   Genes: ECO111_4373

105. 2,5-diketo-D-gluconate reductase (NADH)
   H+ + 2,5-diketo-D-gluconate + Nicotinamide adenine dinucleotide - reduced => 5-Dehydro-D-gluconate + Nicotinamide adenine dinucleotide  (cytosol)
   Genes: ECO111_4373

106. 2,5-diketo-D-gluconate reductase (NADPH), EC 1.1.1, 1.1.1.215
   H+ + 2,5-diketo-D-gluconate + Nicotinamide adenine dinucleotide phosphate - reduced => Nicotinamide adenine dinucleotide phosphate + 5-Dehydro-D-gluconate  (cytosol)
   Genes: ECO111_4373

107. 2,3 dioxo-L-gulonate reductase, EC 1.1.1.130
   H+ + 2,3-Dioxo-L-gulonate + Nicotinamide adenine dinucleotide - reduced => Nicotinamide adenine dinucleotide + 3-Dehydro-L-gulonate  (cytosol)
   Genes: ECO111_4395

108. 3-keto-L-gulonate kinase, EC 2.7.1.53
   ATP + 3-Dehydro-L-gulonate => ADP + H+ + 3-keto-L-gulonate-6-phosphate  (cytosol)
   Genes: ECO111_4400

109. D(-)-tartrate dehydratase, EC 4.2.1.81
   D-tartrate => H2O + Oxaloacetate  (cytosol)
   Genes: ECO111_2081

110. L-fucose isomerase, EC 5.3.1.3
   L-Fucose <=> L-fuculose  (cytosol)
   Genes: ECO111_3527

111. L-fuculokinase, EC 2.7.1.51
   L-fuculose + ATP => ADP + H+ + L-Fuculose 1-phosphate  (cytosol)
   Genes: ECO111_3528

112. Fructose-1-phosphate kinase, EC 2.7.1.56
   ATP + D-Fructose 1-phosphate => ADP + D-Fructose 1,6-bisphosphate + H+  (cytosol)
   Genes: ECO111_2886

113. Fructoselysine 3-epimerase
   psicoselysine <=> fructoselysine  (cytosol)
   Genes: ECO111_4182

114. Fructoselysine Kinase
   ATP + fructoselysine => ADP + H+ + fructoselysine Phosphate  (cytosol)
   Genes: ECO111_4183

115. Glycerol-2-phosphate phosphatase, EC 3.1.3.19
   H2O + Glycerol 2-phosphate => Glycerol + Phosphate  (cytosol)
   Genes: ECO111_3257

116. Glycerol 2-phosphate phosphatase (periplasmic), EC 3.1.3.19
   Glycerol 2-phosphate + H2O => Glycerol + Phosphate  (periplasm)
   Genes: ECO111_4930

117. Galactarate dehydratase, EC 4.2.1.42
   D-Galactarate => H2O + 5-Dehydro-4-deoxy-D-glucarate  (cytosol)
   Genes: ECO111_3950

118. 5-dehydro-4-deoxyglucarate aldolase, EC 4.1.2.20
   5-Dehydro-4-deoxy-D-glucarate => Pyruvate + 2-Hydroxy-3-oxopropanoate  (cytosol)
   Genes: ECO111_3948

119. Hydroxypyruvate isomerase, EC 5.3.1.22
   Hydroxypyruvate <=> 2-Hydroxy-3-oxopropanoate  (cytosol)
   Genes: ECO111_0541

120. Tartronate semialdehyde reductase, EC 1.1.1, 1.1.1.60
   2-Hydroxy-3-oxopropanoate + H+ + Nicotinamide adenine dinucleotide - reduced <=> (R)-Glycerate + Nicotinamide adenine dinucleotide  (cytosol)
   Genes: ECO111_0542 or ECO111_3947

121. L-galactonate oxidoreductase, EC 1.1.1.
   L-Galactonate + Nicotinamide adenine dinucleotide => D-Tagaturonate + Nicotinamide adenine dinucleotide - reduced + H+  (cytosol)
   Genes: ECO111_5219

122. Glucuronate isomerase (D-galacturonate), EC 5.3.1.12
   D-Galacturonate <=> D-Tagaturonate  (cytosol)
   Genes: ECO111_3914

123. Tagaturonate reductase, EC 1.1.1.58
   Nicotinamide adenine dinucleotide + D-Altronate <=> H+ + Nicotinamide adenine dinucleotide - reduced + D-Tagaturonate  (cytosol)
   Genes: ECO111_1917

124. Galactonate dehydratase, EC 4.2.1.140, 4.2.1.6
   D-Galactonate => H2O + 2-Dehydro-3-deoxy-D-galactonate  (cytosol)
   Genes: ECO111_4519

125. 2-dehydro-3-deoxygalactonokinase, EC 2.7.1.178, 2.7.1.58
   2-Dehydro-3-deoxy-D-galactonate + ATP => ADP + 2-Dehydro-3-deoxy-D-galactonate 6-phosphate + H+  (cytosol)
   Genes: ECO111_4521

126. Aldose-1-epimerase, EC 5.1.3.3
   beta D-Galactose => D-Galactose  (periplasm)
   Genes: ECO111_0766

127. A-galactosidase (melibiose), EC 3.2.1.22
   Melibiose + H2O => D-Glucose + D-Galactose  (cytosol)
   Genes: ECO111_4989

128. Galactokinase, EC 2.7.1.6
   ATP + D-Galactose <=> ADP + H+ + alpha-D-Galactose 1-phosphate  (cytosol)
   Genes: ECO111_0767

129. Glucarate dehydratase, EC 4.2.1.40
   D-Glucarate => 5-Dehydro-4-deoxy-D-glucarate + H2O  (cytosol)
   Genes: ECO111_3513 or ECO111_3512

130. Galactitol-1-phosphate dehydrogenase, EC 1.1.1.251, 1.1.1.
   Nicotinamide adenine dinucleotide + Galactitol 1-phosphate <=> H+ + D-Tagatose 6-phosphate + Nicotinamide adenine dinucleotide - reduced  (cytosol)
   Genes: ECO111_2807

131. Phosphofructokinase, EC 2.7.1.11, 2.7.1.144, 2.7.1.56
   ATP + D-Tagatose 6-phosphate => ADP + H+ + D-Tagatose 1,6-biphosphate  (cytosol)
   Genes: ECO111_4739

132. Glucuronate isomerase (D-glucuronate), EC 5.3.1.12
   D-Glucuronate <=> D-Fructuronate  (cytosol)
   Genes: ECO111_3914

133. Mannonate oxidoreductase, EC 1.1.1.57
   D-Mannonate + Nicotinamide adenine dinucleotide <=> D-Fructuronate + Nicotinamide adenine dinucleotide - reduced + H+  (cytosol)
   Genes: ECO111_5179

134. Hydroxypyruvate reductase (NADH), EC 1.1.1.26, 1.1.1.29, 1.1.1.81
   H+ + Hydroxypyruvate + Nicotinamide adenine dinucleotide - reduced => (R)-Glycerate + Nicotinamide adenine dinucleotide  (cytosol)
   Genes: ECO111_1310 or ECO111_4373

135. Hydroxypyruvate reductase (NADPH), EC 1.1.1, 1.1.1.79, 1.1.1.81
   H+ + Nicotinamide adenine dinucleotide phosphate - reduced + Hydroxypyruvate => Nicotinamide adenine dinucleotide phosphate + (R)-Glycerate  (cytosol)
   Genes: ECO111_1310 or ECO111_4373

136. B-galactosidase, EC 3.2.1.108, 3.2.1.23
   H2O + Lactose => D-Glucose + D-Galactose  (cytosol)
   Genes: ECO111_0380

137. B-galactosidase, EC 3.2.1.108, 3.2.1.23
   H2O + Lactose => D-Glucose + D-Galactose  (periplasm)
   Genes: ECO111_2850

138. Lyxose isomerase, EC 5.3.1.-
   L-Lyxose => L-Xylulose  (cytosol)
   Genes: ECO111_4727

139. L-xylulokinase, EC 2.7.1.53
   L-Xylulose + ATP => ADP + H+ + L-Xylulose 5-phosphate  (cytosol)
   Genes: ECO111_0065 or ECO111_4400

140. Malate decarboxylating oxidoreductase (decarboxylating), EC 1.1.1.83
   Nicotinamide adenine dinucleotide + D-Malate => Pyruvate + Nicotinamide adenine dinucleotide - reduced + CO2  (cytosol)
   Genes: ECO111_2306

141. 2-O-alpha-mannosyl-6-phosphate-D-glycerate hydrolase, EC 3.2.1.170
   2(alpha-D-Mannosyl-6-phosphate)-D-glycerate + H2O => (R)-Glycerate + D-Mannose 6-phosphate  (cytosol)
   Genes: ECO111_0748

142. Mannose 6-phosphate phosphatase
   D-Mannose 6-phosphate + H2O => Phosphate + D-Mannose  (cytosol)
   Genes: ECO111_0890

143. Hexokinase (D-mannose:ATP), EC 2.7.1.1, 2.7.1.7
   ATP + D-Mannose => D-Mannose 6-phosphate + ADP + H+  (cytosol)

144. Phosphomannomutase, EC 5.4.2.8
   D-Mannose 1-phosphate <=> D-Mannose 6-phosphate  (cytosol)

145. D-mannonate hydrolyase, EC 4.2.1.8
   D-Mannonate => H2O + 2-Dehydro-3-deoxy-D-gluconate  (cytosol)
   Genes: ECO111_5178

146. 2-Oxobutanoate formate lyase, EC 2.3.1, 2.3.1.54
   2-Oxobutanoate + Coenzyme A => Propanoyl-CoA + Formate  (cytosol)
   Genes: ((ECO111_0970 and ECO111_0971) and ECO111_3305) or (ECO111_0970 and ECO111_0971) or (ECO111_0970 and ECO111_3938)

147. Formyl-CoA Transferase, EC 2.8.3.16
   Oxalate + Formyl-CoA <=> Oxalyl-CoA + Formate  (cytosol)
   Genes: ECO111_3110

148. Oxalyl-CoA decarboxylase, EC 4.1.1.8
   H+ + Oxalyl-CoA => CO2 + Formyl-CoA  (cytosol)
   Genes: ECO111_3109

149. Phosphoglycolate phosphatase, EC 3.1.3.18
   H2O + 2-Phosphoglycolate => Glycolate + Phosphate  (cytosol)
   Genes: ECO111_4194

150. Glycolate oxidase
   Ubiquinone-8 + Glycolate => Glyoxylate + Ubiquinol-8  (cytosol)
   Genes: ECO111_3801 and ECO111_3799 and ECO111_3800

151. Glycolate oxidase
   Menaquinone 8 + Glycolate => Glyoxylate + Menaquinol 8  (cytosol)
   Genes: ECO111_3801 and ECO111_3799 and ECO111_3800

152. Glycolate oxidase
   2-Demethylmenaquinone 8 + Glycolate => Glyoxylate + 2-Demethylmenaquinol 8  (cytosol)
   Genes: ECO111_3801 and ECO111_3799 and ECO111_3800

153. Phytase (periplasm)
   6 H2O + myo-Inositol hexakisphosphate => myo-Inositol + 6 Phosphate  (periplasm)
   Genes: ECO111_1091

154. Phosphopentomutase 2 (deoxyribose), EC 5.4.2.7
   2-Deoxy-D-ribose 1-phosphate <=> 2-Deoxy-D-ribose 5-phosphate  (cytosol)
   Genes: ECO111_5243

155. Deoxyribose-phosphate aldolase, EC 4.1.2.4
   2-Deoxy-D-ribose 5-phosphate => Glyceraldehyde 3-phosphate + Acetaldehyde  (cytosol)
   Genes: ECO111_5241

156. Phenylpropanoate Dioxygenase, EC 1.14.12.19
   O2 + H+ + Phenylpropanoate + Nicotinamide adenine dinucleotide - reduced => Nicotinamide adenine dinucleotide + cis-3-(3-carboxyethyl)-3,5-cyclohexadiene-1,2-diol  (cytosol)
   Genes: ECO111_3262 and ECO111_3263 and ECO111_3264 and ECO111_3266

157. 2,3-dihydroxyphenylpropionate dehydrogenase, EC 1.3.1.87
   Nicotinamide adenine dinucleotide + cis-3-(3-carboxyethyl)-3,5-cyclohexadiene-1,2-diol => 3-(2,3-Dihydroxyphenyl)propanoate + H+ + Nicotinamide adenine dinucleotide - reduced  (cytosol)
   Genes: ECO111_3265

158. Ribose 1-phosphokinase
   ATP + alpha-D-Ribose 1-phosphate => D-Ribose 1,5-bisphosphate + ADP + H+  (cytosol)

159. Ribose-1,5-bisphosphokinase, EC 2.7.4.23
   D-Ribose 1,5-bisphosphate + ATP => 5-Phospho-alpha-D-ribose 1-diphosphate + ADP  (cytosol)
   Genes: ECO111_4965

160. Ribose 5-phosphate phosphatase
   H2O + alpha-D-Ribose 5-phosphate => Phosphate + D-Ribose  (periplasm)
   Genes: ECO111_4930

161. L-rhamnose isomerase, EC 5.3.1.14
   L-Rhamnose <=> L-Rhamnulose  (cytosol)
   Genes: ECO111_4727

162. Rhamnulokinase, EC 2.7.1.5
   L-Rhamnulose + ATP => ADP + H+ + L-Rhamnulose 1-phosphate  (cytosol)
   Genes: ECO111_4728

163. L(+)-tartrate dehydratase, EC 4.2.1.32
   L-tartrate => H2O + Oxaloacetate  (cytosol)
   Genes: ECO111_3884 and ECO111_3885

164. Taurine dioxygenase, EC 1.14.11.17
   Taurine + 2-Oxoglutarate + O2 => Succinate + Aminoacetaldehyde + Sulfite + H+ + CO2  (cytosol)
   Genes: ECO111_0401

165. Alpha,alpha-trehalase (periplasm), EC 3.2.1.28
   H2O + Trehalose => 2 D-Glucose  (periplasm)
   Genes: ECO111_1526

166. UDP-N-acetyl-D-galactosamine pyrophosphohydrolase (periplasm), EC 3.6.1.45
   H2O + UDP-N-acetyl-D-galactosamine => UMP + N-Acetyl-D-galactosamine 1-phosphate + 2 H+  (periplasm)
   Genes: ECO111_0515

167. N-acetyl-D-galactosamine 1-phosphatase (periplasm), EC 3.1.3.10
   N-Acetyl-D-galactosamine 1-phosphate + H2O => N-Acetyl-D-galactosamine + Phosphate  (periplasm)

168. UDP-N-acetyl-D-glucosamine pyrophosphohydrolase (periplasm), EC 3.6.1.45
   H2O + UDP-N-acetyl-D-glucosamine => UMP + N-Acetyl-D-glucosamine 1-phosphate + 2 H+  (periplasm)
   Genes: ECO111_0515

169. N-acetyl-D-glucosamine 1-phosphatase (periplasm), EC 3.1.3.10
   H2O + N-Acetyl-D-glucosamine 1-phosphate => N-Acetyl-D-glucosamine + Phosphate  (periplasm)

170. UDPgalactose pyrophosphohydrolase, EC 3.6.1.45
   H2O + UDPgalactose => UMP + alpha-D-Galactose 1-phosphate + 2 H+  (periplasm)
   Genes: ECO111_0515

171. D-galactose 1-phosphatase, EC 3.1.3.94
   alpha-D-Galactose 1-phosphate + H2O => Phosphate + D-Galactose  (periplasm)
   Genes: ECO111_1113

172. UDPglucose pyrophosphohydrolase, EC 3.6.1.45, 3.6.1.8, 3.6.1.9
   H2O + UDPglucose => UMP + D-Glucose 1-phosphate + 2 H+  (periplasm)
   Genes: ECO111_0515

173. UDP-D-glucuronate pyrophosphohydrolase (periplasm)
   UDP-D-glucuronate + H2O => UMP + D-Glucuronate 1-phosphate + 2 H+  (periplasm)
   Genes: ECO111_0515

174. Glucuronate 1-phosphate phosphatase (periplasm)
   H2O + D-Glucuronate 1-phosphate => Phosphate + D-Glucuronate  (periplasm)

175. Uridine hydrolase, EC 3.2.2.3
   H2O + Uridine => D-Ribose + Uracil  (cytosol)
   Genes: ECO111_2880 or ECO111_0681 or ECO111_0030

176. Xylose isomerase, EC 5.3.1.5
   D-Xylose <=> D-Xylulose  (cytosol)
   Genes: ECO111_4385

177. Xylulokinase, EC 2.7.1.17
   D-Xylulose + ATP => D-Xylulose 5-phosphate + ADP + H+  (cytosol)
   Genes: ECO111_0065 or ECO111_4384

178. D Tagatose 1 phosphate kinase
   ATP + D-Tagatose-1-phosphate => ADP + H+ + D-Tagatose 1,6-biphosphate  (cytosol)
   Genes: ECO111_2233

179. Chitobiose-6-phosphate hydrolase
   chitobiose-6-phosphate + H2O => N-Acetyl-D-glucosamine + N-Acetyl-D-glucosamine 6-phosphate  (cytosol)
   Genes: ECO111_2245 Closed in the default model.

180. 2hh24dd hydratase
   H2O + 2-Hydroxyhepta-2-4-dienedioate => 2,4-Dihydroxyhept-2-enedioate  (cytosol)
   Genes: ECO111_5210

181. HPAH
   H2O + 2-Hydroxyhepta-2-4-dienedioate <=> 2,4-Dihydroxyhept-2-enedioate  (cytosol)
   Genes: ECO111_5210

182. Sucrose hydrolyzing enzyme, EC 2.4.1.10, 2.4.1.4, 2.4.1.9
   H2O + Sucrose => D-Glucose + D-Fructose  (cytosol)
   Genes: ECO111_3098

183. Salicin hydrolase, EC 3.2.1.21
   Salicin + H2O => 2 Hydroxymethyl phenol + D-Glucose  (cytosol)
   Genes: ECO111_1930

184. Cellobiose hydrolase, EC 3.2.1.86
   Cellobiose 6 phosphate => D-Glucose 6-phosphate + D-Glucose  (cytosol)
   Genes: ECO111_1930

185. Cellobiose hydrolase, EC 3.2.1.21, 3.2.1.74
   Cellobiose => 2 D-Glucose  (cytosol)
   Genes: ECO111_1930

186. L-fucose isomerase, EC 5.3.1.3
   D-Arabinose <=> D-Ribulose  (cytosol)
   Genes: ECO111_3527

187. Galactosamine-6-phosphate isomerase
   N Acetyl D galactosamine 6 phosphate => D-Tagatose 6-phosphate  (cytosol)
   Genes: ECO111_3965

188. Gamma-glutamyl-gamma aminobutyric acid dehydrogenase, EC 1.2.1.-
   Nicotinamide adenine dinucleotide phosphate + H2O + gamma-glutamyl-gamma-butyraldehyde <=> 2 H+ + gamma-glutamyl-gamma aminobutyric acid + Nicotinamide adenine dinucleotide phosphate - reduced  (cytosol)
   Genes: ECO111_1683

189. Gamma-glutamyl-gamma-aminobutyric acid hydrolase, EC 3.5.1.94
   gamma-glutamyl-gamma aminobutyric acid + H2O => 4-Aminobutanoate + L-Glutamate  (cytosol)
   Genes: ECO111_1681

190. Gamma glutamyl putrescine synthase, EC 6.3.1.11
   Putrescine + ATP + L-Glutamate => ADP + gamma-glutamyl-putrescine + H+ + Phosphate  (cytosol)
   Genes: ECO111_1680

191. Gamma glutamyl putrescine oxidase
   gamma-glutamyl-putrescine + H2O + O2 => Ammonium + Hydrogen peroxide + gamma-glutamyl-gamma-butyraldehyde  (cytosol)
   Genes: ECO111_1684

Genes: ECO111_4373, ECO111_0383, ECO111_4400, ECO111_1791, ECO111_4022, ECO111_3426, ECO111_2509, ECO111_4391, ECO111_3639, ECO111_4945, ECO111_3157, ECO111_4045, ECO111_0030, ECO111_0696, ECO111_0392, feaB, ECO111_1683, ECO111_4408, ECO111_0548, ECO111_3913, ECO111_4225, ECO111_4043, ECO111_4042, ECO111_0064, ECO111_5022, ECO111_3262, ECO111_3263, ECO111_3264, ECO111_3266, ECO111_2880, ECO111_0681, ECO111_3609, ECO111_2245, ECO111_4521, ECO111_4340, ECO111_4520, ECO111_1787, ECO111_1529, ECO111_1528, ECO111_1527, ECO111_3145, ECO111_3146, ECO111_3265, ECO111_0384, ECO111_0605, ECO111_0204, ECO111_3839, ECO111_4395, ECO111_5241, ECO111_2081, ECO111_0890, ECO111_3527, ECO111_3528, ECO111_3458, ECO111_3525, ECO111_3110, ECO111_2886, ECO111_4181, ECO111_4182, ECO111_4183, ECO111_3257, ECO111_4930, ECO111_4433, ECO111_0697, ECO111_1113, ECO111_3950, ECO111_5219, ECO111_4519, ECO111_0767, ECO111_0766, ECO111_4989, ECO111_1681, ECO111_1684, ECO111_1680, ECO111_0491, ECO111_3948, ECO111_3513, ECO111_3512, ECO111_2807, ECO111_4771, ECO111_3801, ECO111_3799, ECO111_3800, ECO111_4749, ECO111_4247, ECO111_3914, ECO111_1789, ECO111_0424, ECO111_0385, ECO111_0388, ECO111_0541, ECO111_1310, ECO111_5018, ECO111_4401, ECO111_0380, ECO111_2850, aldA, ECO111_3524, ECO111_4727, ECO111_4421, ECO111_2306, ECO111_2082, ECO111_5179, ECO111_0748, ECO111_0371, ECO111_0369, ECO111_0370, ECO111_0119, ECO111_4226, ECO111_3655, ECO111_3653, ECO111_5178, ECO111_0970, ECO111_0971, ECO111_3305, ECO111_3938, ECO111_0386, ECO111_3109, ECO111_1781, ECO111_1788, ECO111_1782, ECO111_1783, ECO111_1784, ECO111_1785, ECO111_1786, ECO111_1792, ECO111_4739, ECO111_4194, ECO111_3413, ECO111_0708, ECO111_5124, ECO111_1091, ECO111_3939, ECO111_3656, ECO111_4189, ECO111_5243, ECO111_3045, ECO111_4965, ECO111_4586, ECO111_0065, ECO111_5016, ECO111_4403, ECO111_0063, ECO111_4728, ECO111_4726, ECO111_3423, ECO111_1917, ECO111_3884, ECO111_3885, ECO111_0401, ECO111_3954, ECO111_3961, ECO111_2811, ECO111_2812, ECO111_2481, ECO111_2480, ECO111_4333, ECO111_1526, ECO111_0542, ECO111_3947, ECO111_0515, ECO111_0769, ECO111_0768, ECO111_0549, ECO111_5017, ECO111_4385, ECO111_4384, ECO111_2233, ECO111_5210, ECO111_3098, ECO111_1930, ECO111_3965